bsubtilis (hollowjellyfish0405/GEM-Analysis-gapseq-AlphaGEM-Zebrafish): pyridoxal 5'-phosphate salvage I
Organism: an organism or community that the file does not name
3 reactions and 1 gene.

1. ATP:pyridoxal 5'-phosphotransferase, EC 2.7.1.35
   ATP + Pyridoxal → H+ + ADP + Pyridoxal phosphate  (cytosol)
   Genes: sp_P39610_P39610
   KEGG R00174; MetaNetX MNXR103361

2. ATP:pyridoxine 5'-phosphotransferase, EC 2.7.1.35
   ATP + Pyridoxol → H+ + ADP + Pyridoxine phosphate  (cytosol)
   Genes: sp_P39610_P39610
   KEGG R01909; MetaNetX MNXR103362

3. ATP:pyridoxal 5'-phosphotransferase, EC 2.7.1.35
   ATP + PM → H+ + ADP + Pyridoxamine phosphate  (cytosol)
   Genes: sp_P39610_P39610
   KEGG R02493; MetaNetX MNXR103357